Pathway: 2-Oxocarboxylic acid metabolism - Aequorivita iocasae
KEGG pathway aic01210
Organism: Aequorivita iocasae (Prokaryotes > Bacteria > Bacteroidota > Aequorivita)
The steps and any description are KEGG's general ones. This genome's genes are matched to them by orthology.
Class: Pathway map

Citrate cycle, first carbon oxidation, oxaloacetate => 2-oxoglutarate (module M00010, complete in this genome):
1) Oxaloacetate + Acetyl-CoA => Citrate. Citrate + CoA <=> Acetyl-CoA + H2O + Oxaloacetate (R00351, EC 2.3.3.1). Catalysed by citrate synthase: JK629_08770.
2) Citrate => Isocitrate. Citrate <=> cis-Aconitate + H2O (R01325, EC 4.2.1.3). Catalysed by aconitate hydratase: acnA (JK629_07470), JK629_10075. Then: Isocitrate <=> cis-Aconitate + H2O (R01900, EC 4.2.1.3). Catalysed by aconitate hydratase: acnA, JK629_10075. Alternatively: Citrate <=> Isocitrate (R01324, EC 4.2.1.3). Catalysed by aconitate hydratase: acnA, JK629_10075.
3) Isocitrate => 2-Oxoglutarate. Isocitrate + NADP+ <=> Oxalosuccinate + NADPH + H+ (R01899, EC 1.1.1.42). Catalysed by isocitrate dehydrogenase: JK629_10250. Then: Oxalosuccinate <=> 2-Oxoglutarate + CO2 (R00268, EC 1.1.1.42). Catalysed by isocitrate dehydrogenase: JK629_10250. Alternatively: Isocitrate + NADP+ <=> 2-Oxoglutarate + CO2 + NADPH + H+ (R00267, EC 1.1.1.42). Catalysed by isocitrate dehydrogenase: JK629_10250.

Further reactions:
- 3-Methyl-2-oxobutanoic acid <=> L-Valine. L-Valine + 2-Oxoglutarate <=> 3-Methyl-2-oxobutanoic acid + L-Glutamate (R01214, EC 2.6.1.42). Catalysed by branched-chain amino acid aminotransferase: JK629_00935, JK629_03735, JK629_14815.
- (S)-3-Methyl-2-oxopentanoic acid <=> L-Isoleucine. L-Isoleucine + 2-Oxoglutarate <=> (S)-3-Methyl-2-oxopentanoic acid + L-Glutamate (R02199, EC 2.6.1.42). Catalysed by branched-chain amino acid aminotransferase: JK629_00935, JK629_03735, JK629_14815.
- N-Acetyl-L-glutamate 5-semialdehyde => N-Acetylornithine. N-Acetylornithine + 2-Oxoglutarate <=> N-Acetyl-L-glutamate 5-semialdehyde + L-Glutamate (R02283, EC 2.6.1.11). Catalysed by acetylornithine/N-succinyldiaminopimelate aminotransferase: JK629_00245.
- L-Aspartate => 4-Phospho-L-aspartate. ATP + L-Aspartate <=> ADP + 4-Phospho-L-aspartate (R00480, EC 2.7.2.4). Catalysed by aspartate kinase: JK629_04670.
- 4-Phospho-L-aspartate => L-Aspartate 4-semialdehyde. L-Aspartate 4-semialdehyde + Orthophosphate + NADP+ <=> 4-Phospho-L-aspartate + NADPH + H+ (R02291, EC 1.2.1.11). Catalysed by aspartate-semialdehyde dehydrogenase: JK629_05570.
- Links 2-Oxoglutarate + L-Phenylalanine and L-Glutamate + Phenylpyruvate. L-Phenylalanine + 2-Oxoglutarate <=> Phenylpyruvate + L-Glutamate (R00694, EC 2.6.1.1). Catalysed by aspartate aminotransferase: JK629_01245, JK629_01575.
- Links 2-Oxoglutarate + L-Tyrosine and L-Glutamate + 3-(4-Hydroxyphenyl)pyruvate. L-Tyrosine + 2-Oxoglutarate <=> 3-(4-Hydroxyphenyl)pyruvate + L-Glutamate (R00734, EC 2.6.1.1). Catalysed by aspartate aminotransferase: JK629_01245, JK629_01575.
- 2-Oxoglutarate => Succinyl-CoA. 2-Oxoglutarate + CoA + NAD+ <=> Succinyl-CoA + CO2 + NADH + H+ (R08549, EC 1.2.1.105). Catalysed by 2-oxoglutarate dehydrogenase E1 component: JK629_06025; dihydrolipoyl dehydrogenase: lpdA (JK629_12210), lpdA (JK629_14050); 2-oxoglutarate dehydrogenase E2 component (dihydrolipoamide succinyltransferase): odhB (JK629_06030), JK629_08155, JK629_09570.
- 2-Oxoadipate => Glutaryl-CoA. 2-Oxoadipate + CoA + NAD+ <=> Glutaryl-CoA + CO2 + NADH + H+ (R01933, EC 1.2.1.-). Catalysed by dihydrolipoyl dehydrogenase: lpdA; 2-oxoglutarate dehydrogenase E2 component (dihydrolipoamide succinyltransferase): odhB, JK629_08155, JK629_09570.
- Pyruvate => Acetyl-CoA. Pyruvate + CoA + NAD+ <=> Acetyl-CoA + CO2 + NADH + H+ (R00209, EC 1.2.1.104). Catalysed by pyruvate dehydrogenase E1 component subunit alpha: pdhA (JK629_02635); pyruvate dehydrogenase E1 component subunit beta: JK629_02880; dihydrolipoyl dehydrogenase: lpdA; pyruvate dehydrogenase E2 component (dihydrolipoyllysine-residue acetyltransferase): JK629_02630.
- 3-Methyl-2-oxobutanoic acid => 2-Methylpropanoyl-CoA. 3-Methyl-2-oxobutanoic acid + CoA + NAD+ <=> 2-Methylpropanoyl-CoA + CO2 + NADH + H+ (R01210, EC 1.2.1.25). Catalysed by dihydrolipoyl dehydrogenase: lpdA; 2-oxoisovalerate dehydrogenase E1 component: JK629_08160, JK629_12840.
- 2-Oxobutanoate <=> (S)-2-Aminobutanoate. (S)-2-Aminobutanoate + 2-Oxoglutarate <=> 2-Oxobutanoate + L-Glutamate (R10991, EC 2.6.1.42). Catalysed by branched-chain amino acid aminotransferase: JK629_00935, JK629_03735, JK629_14815.
- (S)-3-Methyl-2-oxopentanoic acid => (S)-2-Methylbutanoyl-CoA. (S)-3-Methyl-2-oxopentanoic acid + CoA + NAD+ <=> (S)-2-Methylbutanoyl-CoA + CO2 + NADH + H+ (R03171, EC 1.2.1.25). Catalysed by dihydrolipoyl dehydrogenase: lpdA; 2-oxoisovalerate dehydrogenase E1 component: JK629_08160, JK629_12840.
- Oxaloacetate <=> L-Aspartate. L-Aspartate + 2-Oxoglutarate <=> Oxaloacetate + L-Glutamate (R00355, EC 2.6.1.1). Catalysed by aspartate aminotransferase: JK629_01245, JK629_01575.
- 4-Methyl-2-oxopentanoate <=> L-Leucine. L-Leucine + 2-Oxoglutarate <=> 4-Methyl-2-oxopentanoate + L-Glutamate (R01090, EC 2.6.1.42). Catalysed by branched-chain amino acid aminotransferase: JK629_00935, JK629_03735, JK629_14815.
- 4-Methyl-2-oxopentanoate => 3-Methylbutanoyl-CoA. 4-Methyl-2-oxopentanoate + CoA + NAD+ <=> 3-Methylbutanoyl-CoA + CO2 + NADH + H+ (R01651, EC 1.2.1.25). Catalysed by dihydrolipoyl dehydrogenase: lpdA; 2-oxoisovalerate dehydrogenase E1 component: JK629_08160, JK629_12840.
- Links 2-Oxo-5-methylthiopentanoic acid and Homomethionine. 2-Oxo-5-methylthiopentanoic acid + L-Amino acid <=> Homomethionine + 2-Oxo acid (R08622, EC 2.6.1.-). Catalysed by branched-chain amino acid aminotransferase: JK629_00935, JK629_03735, JK629_14815.
- Links 2-Oxo-6-methylthiohexanoic acid and Dihomomethionine. 2-Oxo-6-methylthiohexanoic acid + L-Amino acid <=> Dihomomethionine + 2-Oxo acid (R08626, EC 2.6.1.-). Catalysed by branched-chain amino acid aminotransferase: JK629_00935, JK629_03735, JK629_14815.

Modules complete in this genome:
- Citrate cycle, first carbon oxidation, oxaloacetate => 2-oxoglutarate (M00010)
- Citrate cycle, second carbon oxidation, 2-oxoglutarate => oxaloacetate (M00011)
- Pyruvate oxidation, pyruvate => acetyl-CoA (M00307)
